iCTH669 (maranasgroup/ctRBA): One carbon pool by folate
Organism: an organism or community that the file does not name
5 reactions and 4 genes.
The model file names no subsystems; reactions are grouped by the subsystem or pathway that their identifiers have in BiGG, VMH, KEGG or MetaCyc, so a group may be only a fragment of its pathway.

1. 5-Formyltetrahydrofolate cyclo-ligase (ADP-forming) (FTCL), EC 6.3.3.2
   5 Formyltetrahydrofolate c + ATP_c → ADP_c + 5 10 Methenyltetrahydrofolate c + Phosphate_c  (cytosol)
   Genes: GenBank_5__formyltetrahydrofolate_cyclo__ligase_Clo1313_0962

2. N2-Formyl-N1-(5-phospho-D-ribosyl)glycinamide formyltransferase, chloroplast (FGFTh), EC 2.1.2.2
   GAR_c + H2O_c + 5 10 Methenyltetrahydrofolate c → N Formyl GAR c + 2 H plus c + Tetrahydrofolate_c  (cytosol)
   Genes: GenBank_phosphoribosylglycinamide_formyltransferase_Clo1313_1011

3. Dihydrofolate reductase (NAD+) (DHFR2i), EC 1.5.1.3
   Dihydrofolate_c + H plus c + NADH_c → NAD_c + Tetrahydrofolate_c  (cytosol)
   Genes: GenBank_dihydrofolate_reductase_region_Clo1313_1031

4. 5-methyltetrahydrofolate:NADP+ oxidoreductase (MTHFO_nadp), EC 1.5.1.20
   H plus c + 5 10 Methylenetetrahydrofolate c + NADPH_c → 5 Methyltetrahydrofolate c + NADP_c  (cytosol)
   Genes: GenBank_5,10__methylenetetrahydrofolate_reductase_Clo1313_2132

5. 5-methyltetrahydrofolate:NAD+ oxidoreductase (MTHFO), EC 1.5.1.20
   H plus c + 5 10 Methylenetetrahydrofolate c + NADH_c → 5 Methyltetrahydrofolate c + NAD_c  (cytosol)
   Genes: GenBank_5,10__methylenetetrahydrofolate_reductase_Clo1313_2132